Organism: Homo sapiens
Category: Metabolite Pathway / Metabolic

Description:
A triglyceride (TG, triacylglycerol, TAG, or triacylglyceride) is an ester derived from glycerol and three fatty acids. Triglycerides are the main constituents of body fat in humans and other animals, as well as vegetable fat. They are also present in the blood to enable the bidirectional transference of adipose fat and blood glucose from the liver, and are a major component of human skin oils. (Wikipedia) De novo biosynthesis of triglycerides is also known as the phosphatidic acid pathway, and it is mainly associated with the liver and adipose tissue. All membrane-localized enzymes are coloured dark green in the image. First, dihydroxyacetone phosphate (or glycerone phosphate) from glycolysis is used by the cytosolic enzyme glycerol-3-phosphate dehydrogenase [NAD(+)] to synthesize sn-glycerol 3-phosphate. Second, the mitochondrial outer membrane enzyme glycerol-3-phosphate acyltransferase esterifies an acyl-group to the sn-1 position of sn-glycerol 3-phosphate to form 1-acyl-sn-glycerol 3-phosphate (lysophosphatidic acid or LPA). The next three steps are localized to the endoplasmic reticulum membrane. The enzyme 1-acyl-sn-glycerol-3-phosphate acyltransferase converts LPA into phosphatidic acid (1,2-diacyl-sn-glycerol 3-phosphate) by esterifying an acyl-group to the sn-2 position of the glycerol backbone. Next, magnesium-dependent phosphatidate phosphatase catalyzes the conversion of phosphatidic acid into diacylglycerol. Last, the enzyme diacylglycerol O-acyltransferase synthesizes triacylglycerol from diacylglycerol and a fatty acyl-CoA.

Steps:
1. NADH + Dihydroxyacetone phosphate + Hydrogen Ion => NAD + Glycerol 3-phosphate; catalysed by Glycerol-3-phosphate dehydrogenase [NAD(+)], cytoplasmic (GPD1)
2. Meadoyl-CoA + Glycerol 3-phosphate => Coenzyme A + LPA(20:3(5Z,8Z,11Z)/0:0); catalysed by Glycerol-3-phosphate acyltransferase 1, mitochondrial (GPAM)
3. Meadoyl-CoA + LPA(20:3(5Z,8Z,11Z)/0:0) => Coenzyme A + PA(20:3(5Z,8Z,11Z)/20:3(5Z,8Z,11Z)); catalysed by 1-acyl-sn-glycerol-3-phosphate acyltransferase alpha (AGPAT1)
4. Water + PA(20:3(5Z,8Z,11Z)/20:3(5Z,8Z,11Z)) => DG(20:3(5Z,8Z,11Z)/20:3(5Z,8Z,11Z)/0:0) + Phosphate; catalysed by Phosphatidate phosphatase LPIN1 (LPIN1)
5. DG(20:3(5Z,8Z,11Z)/20:3(5Z,8Z,11Z)/0:0) + Arachidonyl-CoA => Coenzyme A + TG(20:3(5Z,8Z,11Z)/20:3(5Z,8Z,11Z)/20:4(5Z,8Z,11Z,14Z)); catalysed by Diacylglycerol O-acyltransferase 1 (DGAT1)

Linked pathways:
Glycolysis via Dihydroxyacetone phosphate

Proteins:
Glycerol-3-phosphate acyltransferase 1, mitochondrial (GPAM, Q9HCL2); Glycerol-3-phosphate dehydrogenase [NAD(+)], cytoplasmic (GPD1, P21695); 1-acyl-sn-glycerol-3-phosphate acyltransferase alpha (AGPAT1, Q99943); Diacylglycerol O-acyltransferase 1 (DGAT1, O75907); Phosphatidate phosphatase LPIN1 (LPIN1, Q14693)

Metabolites:
Arachidonyl-CoA; Coenzyme A; DG(20:3(5Z,8Z,11Z)/20:3(5Z,8Z,11Z)/0:0); Dihydroxyacetone phosphate; Glycerol 3-phosphate; Hydrogen Ion; LPA(20:3(5Z,8Z,11Z)/0:0); Meadoyl-CoA; NAD; NADH; PA(20:3(5Z,8Z,11Z)/20:3(5Z,8Z,11Z)); Phosphate; TG(20:3(5Z,8Z,11Z)/20:3(5Z,8Z,11Z)/20:4(5Z,8Z,11Z,14Z)); Water

References:
PMID 18238778, PMID 21873652, PMID 16214399, PMID 8944226, PMID 24549054, PMID 7772607, PMID 14702039, PMID 17974005

Pathway: De Novo Triacylglycerol Biosynthesis TG(20:3(5Z,8Z,11Z)/20:3(5Z,8Z,11Z)/20:4(5Z,8Z,11Z,14Z)) (SMP0023179, PW024054)